Reactions with no subsystem in Komagataella phaffii GS115 (part 2 of 128)
Subsystem of pcSecPichia (edkerk/pcSecYeastSpecies), a genome-scale metabolic model of Komagataella phaffii GS115. It holds 18061 reactions and 849 genes.

195. DNA composition (mmol/g) - polymerization (DNA_no_4_fwd)
   0.9565 dAMP + 0.9565 dTMP + 0.6674 dCMP + 0.6674 dGMP → DNA  (cytoplasm)
   Genes: PAS_chr4_0323

196. cytidylate kinase (dCMP) (CYTK2_no_1_fwd)
   ATP + dCMP → ADP + dCDP  (cytoplasm)
   Genes: PAS_chr2-1_0543

197. nucleoside-diphosphate kinase (ATP:dCDP) (NDPK7_no_1_fwd)
   ATP + dCDP → ADP + dCTP  (cytoplasm)
   Genes: PAS_chr2-2_0059

198. dCTP deaminase (DCTPD_no_1_fwd)
   H2O + H+ + dCTP → Ammonium + dUTP  (cytoplasm)
   Genes: PAS_chr1-1_0163

199. dUTP diphosphatase (DUTPDP_no_1_fwd)
   H2O + dUTP → Diphosphate + H+ + dUMP  (cytoplasm)
   Genes: PAS_chr3_1255

200. dCMP deaminase (DCMPDA_no_1_rvs)
   Ammonium + dUMP → H2O + H+ + dCMP  (cytoplasm)
   Genes: PAS_chr1-1_0163

201. dCMP deaminase (DCMPDA_no_1_fwd)
   H2O + H+ + dCMP → Ammonium + dUMP  (cytoplasm)
   Genes: PAS_chr1-1_0163

202. thymidylate synthase (TMDS_no_1_fwd)
   5,10-Methylenetetrahydrofolate + dUMP → 7,8-Dihydrofolate + dTMP  (cytoplasm)
   Genes: PAS_chr3_0996

203. dTMP kinase (DTMPK_no_1_fwd)
   ATP + dTMP → ADP + dTDP  (cytoplasm)
   Genes: PAS_chr3_0262

204. nucleoside-diphosphatase (dTDP) (NDP12_no_1_fwd)
   H2O + dTDP → H+ + Phosphate + dTMP  (cytoplasm)
   Genes: PAS_chr1-1_0063

205. dTMP kinase (DTMPK_no_1_rvs)
   ADP + dTDP → ATP + dTMP  (cytoplasm)
   Genes: PAS_chr3_0262

206. nucleoside-diphosphate kinase (ATP:dTDP) (NDPK4_no_1_fwd)
   ATP + dTDP → ADP + dTTP  (cytoplasm)
   Genes: PAS_chr2-2_0059

207. nucleoside-triphosphatase (dTTP) (NTP9_no_1_fwd)
   H2O + dTTP → H+ + Phosphate + dTDP  (cytoplasm)
   Genes: PAS_chr1-1_0063

208. nucleoside-diphosphate kinase (ATP:dTDP) (NDPK4_no_1_rvs)
   ADP + dTTP → ATP + dTDP  (cytoplasm)
   Genes: PAS_chr2-2_0059

209. uridylate kinase (dUMP) (URIDK2r_no_1_fwd)
   ATP + dUMP → ADP + dUDP  (cytoplasm)
   Genes: PAS_chr3_0262

210. nucleoside-diphosphate kinase (ATP:dUDP) (NDPK6_no_1_fwd)
   ATP + dUDP → ADP + dUTP  (cytoplasm)
   Genes: PAS_chr2-2_0059

211. dUTP diphosphatase (DUTPDP_no_2_fwd)
   H2O + dUTP → Diphosphate + H+ + dUMP  (cytoplasm)
   Genes: PAS_chr2-1_0478

212. uridylate kinase (dUMP) (URIDK2r_no_2_fwd)
   ATP + dUMP → ADP + dUDP  (cytoplasm)
   Genes: PAS_chr2-1_0543

213. uridylate kinase (dUMP) (URIDK2r_no_1_rvs)
   ADP + dUDP → ATP + dUMP  (cytoplasm)
   Genes: PAS_chr3_0262

214. uridylate kinase (dUMP) (URIDK2r_no_2_rvs)
   ADP + dUDP → ATP + dUMP  (cytoplasm)
   Genes: PAS_chr2-1_0543

215. nucleoside-diphosphate kinase (ATP:dUDP) (NDPK6_no_1_rvs)
   ADP + dUTP → ATP + dUDP  (cytoplasm)
   Genes: PAS_chr2-2_0059

216. nucleoside-diphosphate kinase (ATP:dCDP) (NDPK7_no_1_rvs)
   ADP + dCTP → ATP + dCDP  (cytoplasm)
   Genes: PAS_chr2-2_0059

217. thioredoxin reductase (NADPH) (TRDR_no_1_fwd)
   H+ + NADPH + Oxidized thioredoxin → NADP + Reduced thioredoxin  (cytoplasm)
   Genes: PAS_chr2-2_0480

218. ribonucleoside-triphosphate reductase (ATP) (RNTR1_no_1_fwd)
   ATP + Reduced thioredoxin → H2O + dATP + Oxidized thioredoxin  (cytoplasm)
   Genes: PAS_chr4_0284

219. guanylate kinase (GMP:dATP) (GK2_no_1_fwd)
   GMP + dATP → GDP + dADP  (cytoplasm)
   Genes: PAS_chr2-2_0219

220. guanylate kinase (GMP:dATP) (GK2_no_1_rvs)
   GDP + dADP → GMP + dATP  (cytoplasm)
   Genes: PAS_chr2-2_0219

221. nucleoside-diphosphate kinase (ATP:dADP) (NDPK8_no_1_rvs)
   ADP + dATP → ATP + dADP  (cytoplasm)
   Genes: PAS_chr2-2_0059

222. deoxyadenylate kinase (DADK_no_1_rvs)
   ADP + dADP → ATP + dAMP  (cytoplasm)
   Genes: PAS_chr3_0257

223. deoxyadenylate kinase (DADK_no_1_fwd)
   ATP + dAMP → ADP + dADP  (cytoplasm)
   Genes: PAS_chr3_0257

224. nucleoside-diphosphate kinase (ATP:dADP) (NDPK8_no_1_fwd)
   ATP + dADP → ADP + dATP  (cytoplasm)
   Genes: PAS_chr2-2_0059

225. guanylate kinase (GMP:ATP) (GK1_no_1_fwd)
   ATP + GMP → ADP + GDP  (cytoplasm)
   Genes: PAS_chr2-2_0219

226. thioredoxin reductase (NADPH) (TRDR_no_2_fwd)
   H+ + NADPH + Oxidized thioredoxin → NADP + Reduced thioredoxin  (cytoplasm)
   Genes: PAS_chr4_0284

227. ribonucleoside-triphosphate reductase (GTP) (RNTR2_no_1_fwd)
   GTP + Reduced thioredoxin → H2O + dGTP + Oxidized thioredoxin  (cytoplasm)
   Genes: PAS_chr4_0284

228. nucleoside-triphosphatase (dGTP) (NTP4_no_1_fwd)
   H2O + dGTP → H+ + Phosphate + dGDP  (cytoplasm)
   Genes: PAS_chr1-1_0063

229. deoxyguanylate kinase (dGMP:ATP) (DGK1_no_1_rvs)
   ADP + dGDP → ATP + dGMP  (cytoplasm)
   Genes: PAS_chr2-2_0219

230. deoxyguanylate kinase (dGMP:ATP) (DGK1_no_1_fwd)
   ATP + dGMP → ADP + dGDP  (cytoplasm)
   Genes: PAS_chr2-2_0219

231. nucleoside-diphosphate kinase (ATP:dGDP) (NDPK5_no_1_fwd)
   ATP + dGDP → ADP + dGTP  (cytoplasm)
   Genes: PAS_chr2-2_0059

232. Nucleoside triphosphate pyrophosphorylase (dgtp) (NTPP1_no_1_fwd)
   H2O + dGTP → Diphosphate + H+ + dGMP  (cytoplasm)
   Genes: PAS_chr3_1255

233. nucleoside-diphosphate kinase (ATP:dGDP) (NDPK5_no_1_rvs)
   ADP + dGTP → ATP + dGDP  (cytoplasm)
   Genes: PAS_chr2-2_0059

234. nucleoside-diphosphate kinase (ATP:dGDP) (NDPK5_no_2_fwd)
   ATP + dGDP → ADP + dGTP  (cytoplasm)
   Genes: PAS_chr2-1_0769

235. nucleoside-diphosphate kinase (ATP:dGDP) (NDPK5_no_2_rvs)
   ADP + dGTP → ATP + dGDP  (cytoplasm)
   Genes: PAS_chr2-1_0769

236. ribonucleoside-triphosphate reductase (CTP) (RNTR3_no_1_fwd)
   CTP + Reduced thioredoxin → H2O + Oxidized thioredoxin + dCTP  (cytoplasm)
   Genes: PAS_chr4_0284

237. ribonucleoside-triphosphate reductase (UTP) (RNTR4_no_1_fwd)
   UTP + Reduced thioredoxin → H2O + Oxidized thioredoxin + dUTP  (cytoplasm)
   Genes: PAS_chr4_0284

238. hydrogen peroxide reductase (thioredoxin) (THIORDXi_no_1_fwd)
   H2O2 + Reduced thioredoxin → 2 H2O + Oxidized thioredoxin  (cytoplasm)
   Genes: PAS_chr2-2_0220

239. hydrogen peroxide reductase (thioredoxin) (THIORDXi_no_2_fwd)
   H2O2 + Reduced thioredoxin → 2 H2O + Oxidized thioredoxin  (cytoplasm)
   Genes: PAS_chr4_0284

240. phosphoadenylyl-sulfate reductase (thioredoxin) (PAPSR_no_1_fwd)
   3'-Phosphoadenylyl sulfate + Reduced thioredoxin → 2 H+ + Adenosine 3',5'-bisphosphate + Sulfite + Oxidized thioredoxin  (cytoplasm)
   Genes: PAS_chr4_0284

241. 3',5'-bisphosphate nucleotidase (BPNT_no_1_fwd)
   H2O + Adenosine 3',5'-bisphosphate → Phosphate + AMP  (cytoplasm)
   Genes: PAS_chr2-1_0547

242. Hydrogen-sulfide:ferredoxin oxidoreductase (SO3FDXRD)
   8 H+ + 6 Reduced ferredoxin + Sulfite → 3 H2O + 6 Oxidized ferredoxin + Hydrogen sulfide  (cytoplasm)

243. frdo (FRDO_no_1_rvs)
   2 Oxidized ferredoxin + NADPH → H+ + 2 Reduced ferredoxin + NADP  (cytoplasm)
   Genes: PAS_chr3_0058

244. frdo (FRDO_no_1_fwd)
   H+ + 2 Reduced ferredoxin + NADP → 2 Oxidized ferredoxin + NADPH  (cytoplasm)
   Genes: PAS_chr3_0058

245. L-glutamate:ferredoxin oxidoreductase (transaminating) (GLNFRDOX_no_1_fwd)
   2 H+ + 2-Oxoglutarate + L-Glutamine + 2 Reduced ferredoxin → 2 L-Glutamate + 2 Oxidized ferredoxin  (cytoplasm)
   Genes: PAS_chr3_1024

246. histidinol-phosphate transaminase (HSTPT_no_1_fwd)
   L-Glutamate + 3-(Imidazol-4-yl)-2-oxopropyl phosphate → 2-Oxoglutarate + L-Histidinol phosphate  (cytoplasm)
   Genes: PAS_chr2-1_0684

247. 4-Trimethylammoniobutanoate,2-oxoglutarate:oxygen oxidoreductase (3-hydroxylating) (BBHOX_no_1_fwd)
   2-Oxoglutarate + Oxygen + 4-Trimethylammoniobutanoate → CO2 + Succinate + Carnitine  (cytoplasm)
   Genes: PAS_chr1-1_0127

248. carnitine O-acetyltransferase (CSNATr_no_1_fwd)
   Acetyl-CoA + Carnitine → CoA + O-Acetylcarnitine  (cytoplasm)
   Genes: PAS_chr1-4_0074

249. carnitine O-acetyltransferase (CSNATr_no_1_rvs)
   CoA + O-Acetylcarnitine → Acetyl-CoA + Carnitine  (cytoplasm)
   Genes: PAS_chr1-4_0074

250. acetyl-CoA carboxylase, reversible reaction (ACCOACr_no_1_fwd)
   ATP + Acetyl-CoA + Bicarbonate → H+ + Phosphate + ADP + Malonyl-CoA  (cytoplasm)
   Genes: PAS_chr1-4_0249

251. acetyl-CoA carboxylase, reversible reaction (ACCOACr_no_1_rvs)
   H+ + Phosphate + ADP + Malonyl-CoA → ATP + Acetyl-CoA + Bicarbonate  (cytoplasm)
   Genes: PAS_chr1-4_0249

252. N-acetylglucosamine-6-phosphate synthase (ACGAM6PS_no_1_fwd)
   Acetyl-CoA + D-Glucosamine 6-phosphate → H+ + CoA + N-Acetyl-D-glucosamine 6-phosphate  (cytoplasm)
   Genes: PAS_chr4_0060

253. N-acetylglucosamine-6-phosphate synthase (ACGAM6PS_no_1_rvs)
   H+ + CoA + N-Acetyl-D-glucosamine 6-phosphate → Acetyl-CoA + D-Glucosamine 6-phosphate  (cytoplasm)
   Genes: PAS_chr4_0060

254. Acetyl-CoA ACP transacylase (ACOATA_no_1_fwd)
   Acetyl-CoA + acyl carrier protein → CoA + Acetyl-ACP  (cytoplasm)
   Genes: PAS_chr1-1_0008 and PAS_chr1-4_0295

255. Acetyl-CoA ACP transacylase (ACOATA_no_1_rvs)
   CoA + Acetyl-ACP → Acetyl-CoA + acyl carrier protein  (cytoplasm)
   Genes: PAS_chr1-1_0008 and PAS_chr1-4_0295

256. fatty-acyl-ACP hydrolase (FA120ACPH_no_1_rvs)
   H+ + acyl carrier protein + Dodecanoate → H2O + Dodecanoyl-ACP  (cytoplasm)
   Genes: PAS_chr1-1_0008 and PAS_chr1-4_0295

257. fatty-acyl-ACP hydrolase (FA120ACPH_no_1_fwd)
   H2O + Dodecanoyl-ACP → H+ + acyl carrier protein + Dodecanoate  (cytoplasm)
   Genes: PAS_chr1-1_0008 and PAS_chr1-4_0295

258. fatty-acyl-ACP hydrolase (FA140ACPH_no_1_rvs)
   H+ + acyl carrier protein + tetradecanoate → H2O + Myristoyl-ACP  (cytoplasm)
   Genes: PAS_chr1-1_0008 and PAS_chr1-4_0295

259. fatty-acyl-ACP hydrolase (FA140ACPH_no_1_fwd)
   H2O + Myristoyl-ACP → H+ + acyl carrier protein + tetradecanoate  (cytoplasm)
   Genes: PAS_chr1-1_0008 and PAS_chr1-4_0295

260. fatty-acyl-ACP hydrolase (FA160ACPH_no_1_rvs)
   H+ + Hexadecanoate + acyl carrier protein → H2O + Palmitoyl-ACP  (cytoplasm)
   Genes: PAS_chr1-1_0008 and PAS_chr1-4_0295

261. fatty-acyl-ACP hydrolase (FA160ACPH_no_1_fwd)
   H2O + Palmitoyl-ACP → H+ + Hexadecanoate + acyl carrier protein  (cytoplasm)
   Genes: PAS_chr1-1_0008 and PAS_chr1-4_0295

262. fatty-acyl-ACP hydrolase (FA180ACPH_no_1_rvs)
   H+ + octadecanoate + acyl carrier protein → H2O + Octadecanoyl-ACP  (cytoplasm)
   Genes: PAS_chr1-1_0008 and PAS_chr1-4_0295

263. fatty-acyl-ACP hydrolase (FA180ACPH_no_1_fwd)
   H2O + Octadecanoyl-ACP → H+ + octadecanoate + acyl carrier protein  (cytoplasm)
   Genes: PAS_chr1-1_0008 and PAS_chr1-4_0295

264. Malonyl-CoA-ACP transacylase (MCOATA_no_1_fwd)
   Malonyl-CoA + acyl carrier protein → CoA + Malonyl-[acyl-carrier protein]  (cytoplasm)
   Genes: PAS_chr1-1_0008 and PAS_chr1-4_0295

265. Malonyl-CoA-ACP transacylase (MCOATA_no_1_rvs)
   CoA + Malonyl-[acyl-carrier protein] → Malonyl-CoA + acyl carrier protein  (cytoplasm)
   Genes: PAS_chr1-1_0008 and PAS_chr1-4_0295

266. dodecanoyl-CoA:malonyl-CoA C-acyltransferase (FAE1_14_no_1_fwd)
   Malonyl-CoA + Dodecanoyl-CoA → CO2 + CoA + 3-Oxotetradecanoyl-CoA  (cytoplasm)
   Genes: PAS_chr3_0602

267. 3-tetradecanoyl-CoA reductase (FAE2_14_no_1_fwd)
   H+ + NADPH + 3-Oxotetradecanoyl-CoA → NADP + (S)-3-Hydroxytetradecanoyl-CoA  (cytoplasm)
   Genes: PAS_chr4_0368

268. 3-Hydroxytetradecanoyl-CoA dehydrogenase (FAE3_14_no_1_fwd)
   (S)-3-Hydroxytetradecanoyl-CoA → H2O + trans-Tetradec-2-enoyl-CoA  (cytoplasm)
   Genes: PAS_chr3_0222

269. (2E)-tetradecanoyl-CoA reductase (FAE4_14_no_1_fwd)
   H+ + NADPH + trans-Tetradec-2-enoyl-CoA → NADP + Tetradecanoyl-CoA  (cytoplasm)
   Genes: PAS_chr4_0780

270. Average fatty acyl-CoA (FAcoaRavge)
   0.136 Palmitoyl-CoA + 0.036 Stearoyl-CoA + 0.303 Octadecenoyl-CoA + 0.004 Tetradecanoyl-CoA + 0.004 Hexacosanoyl-CoA + 0.214 (9Z,12Z,15Z)-Octadecatrienoyl-CoA + 0.033 Hexadecenoyl-CoA + 0.271 Octadecynoyl-CoA ⇌ Average acyl-CoA  (cytoplasm)

271. acyl-CoA:1-acyl-sn-glycero-3-phosphoglycerol O-acyltransferase (AGPGAT)
   Average acyl-CoA + 1-Acyl-sn-glycero-3-phosphoglycerol ⇌ CoA + Phosphatidylglycerol, yeast-specific  (cytoplasm)

272. Phosphatidylglycerol cholinephosphohydrolase (PGH_no_1_fwd)
   H2O + Phosphatidylglycerol, yeast-specific → H+ + Glycerol 3-phosphate + 1,2-Diacylglycerol, yeast-specific  (cytoplasm)
   Genes: PAS_chr4_0700

273. Diglycerides and triglycerides composition (mmol/mmol) (GLYCERIDES)
   0.345 1,2-Diacylglycerol, yeast-specific + 0.655 triglyceride, yeast-specific → Average glyceride  (cytoplasm)

274. Lipid composition (mmol/g) (LIPIDS)
   0.2051 PHOSPHOLIPID + 0.4766 Sterols + 0.1167 Steryl Ester + 0.7272 Average glyceride + 0.0091 Sphingolipids → Lipids  (cytoplasm)

275. Lipid composition (mmol/g)- Glycerol (LIPIDS_glyc)
   0.2312 Phosphatidylcholine, yeast-specific + 0.0156 Phosphatidate, yeast-specific + 1.0022 Average fatty acid + 0.0619 phosphatidylserine, yeast-specific + 0.0564 phosphatidyl-1D-myo-inositol, yeast-specific + 0.1679 phosphatidylethanolamine, yeast-specific + 0.0199 Cardiolipin, yeast-specific + 0.4771 Sterols + 0.0874 Average glyceride + 0.0349 Sphingolipids → Lipids  (cytoplasm) Closed in the default model.

276. Lipid composition (mmol/g)- Methanol (LIPIDS_meoh)
   0.1909 Phosphatidylcholine, yeast-specific + 0.0043 Phosphatidate, yeast-specific + 1.6317 Average fatty acid + 0.0556 phosphatidylserine, yeast-specific + 0.0507 phosphatidyl-1D-myo-inositol, yeast-specific + 0.1329 phosphatidylethanolamine, yeast-specific + 0.0183 Cardiolipin, yeast-specific + 0.4026 Sterols + 4e-06 Average glyceride + 0.0349 Sphingolipids → Lipids  (cytoplasm) Closed in the default model.

277. Diacylglycerol acyl-hydrolase (DAGL_PP_no_1_fwd)
   H2O + 1,2-Diacylglycerol, yeast-specific → H+ + Average fatty acid + Monoacylglycerol  (cytoplasm)
   Genes: PAS_chr2-1_0279

278. Average fatty acid (FARavge)
   0.136 Hexadecanoate + 0.036 octadecanoate + 0.004 hexacosanoate + 0.004 tetradecanoate + 0.033 Hexadecenoate + 0.303 octadecenoate + 0.271 octadecadienoate + 0.214 (9Z,12Z,15Z)-Octadecatrienoic acid ⇌ Average fatty acid  (cytoplasm)

279. Monoacylglycerol hydrolase (MAGL_PP_no_1_fwd)
   H2O + Monoacylglycerol → H+ + Glycerol + Average fatty acid  (cytoplasm)
   Genes: PAS_chr2-1_0279

280. Glycerol dehydrogenase (NADP-dependent) (GLYCDy_no_1_fwd)
   NADP + Glycerol → H+ + NADPH + Dihydroxyacetone  (cytoplasm)
   Genes: PAS_chr1-1_0360

281. Dihydroxyacetone kinase (DHAK_no_1_fwd)
   ATP + Dihydroxyacetone → H+ + ADP + Dihydroxyacetone phosphate  (cytoplasm)
   Genes: PAS_chr3_0841

282. D-Fructose 1-phosphate D-glyceraldehyde-3-phosphate-lyase (FBA2_no_1_rvs)
   Dihydroxyacetone phosphate + D-Glyceraldehyde → D-Fructose 1-phosphate  (cytoplasm)
   Genes: PAS_chr1-1_0072

283. D-Fructose 1-phosphate D-glyceraldehyde-3-phosphate-lyase (FBA2_no_1_fwd)
   D-Fructose 1-phosphate → Dihydroxyacetone phosphate + D-Glyceraldehyde  (cytoplasm)
   Genes: PAS_chr1-1_0072

284. Sedoheptulose 1,7-bisphosphate D-glyceraldehyde-3-phosphate-lyase (FBA3_no_1_rvs)
   Dihydroxyacetone phosphate + D-Erythrose 4-phosphate → Sedoheptulose 1,7-bisphosphate  (cytoplasm)
   Genes: PAS_chr1-1_0072

285. Sedoheptulose 1,7-bisphosphate D-glyceraldehyde-3-phosphate-lyase (FBA3_no_1_fwd)
   Sedoheptulose 1,7-bisphosphate → Dihydroxyacetone phosphate + D-Erythrose 4-phosphate  (cytoplasm)
   Genes: PAS_chr1-1_0072

286. alkaline phosphatase (ALKP_no_1_fwd)
   H2O + Dihydroxyacetone phosphate → Phosphate + Dihydroxyacetone  (cytoplasm)
   Genes: PAS_chr2-2_0034

287. fructose-bisphosphate aldolase (FBA_no_1_rvs)
   Dihydroxyacetone phosphate + Glyceraldehyde 3-phosphate → D-Fructose 1,6-bisphosphate  (cytoplasm)
   Genes: PAS_chr1-1_0072

288. fructose-bisphosphate aldolase (FBA_no_1_fwd)
   D-Fructose 1,6-bisphosphate → Dihydroxyacetone phosphate + Glyceraldehyde 3-phosphate  (cytoplasm)
   Genes: PAS_chr1-1_0072

289. fructose-bisphosphate aldolase (FBA_no_2_rvs)
   Dihydroxyacetone phosphate + Glyceraldehyde 3-phosphate → D-Fructose 1,6-bisphosphate  (cytoplasm)
   Genes: PAS_chr1-1_0319

290. fructose-bisphosphate aldolase (FBA_no_2_fwd)
   D-Fructose 1,6-bisphosphate → Dihydroxyacetone phosphate + Glyceraldehyde 3-phosphate  (cytoplasm)
   Genes: PAS_chr1-1_0319

291. glycerol-3-phosphate dehydrogenase (NAD) (G3PD1ir_no_1_fwd)
   H+ + NADH + Dihydroxyacetone phosphate → NAD+ + Glycerol 3-phosphate  (cytoplasm)
   Genes: PAS_chr2-2_0111

292. 1-acyl-sn-glycero-3-phosphoglycerol O-acyltransferase (AGPGS)
   Glycerol 3-phosphate + 1-Acyl-sn-glycerol 3-phosphate → Phosphate + 1-Acyl-sn-glycero-3-phosphoglycerol  (cytoplasm) Closed in the default model.

293. glycerol-3-phosphatase (G3PT_no_1_fwd)
   H2O + Glycerol 3-phosphate → Phosphate + Glycerol  (cytoplasm)
   Genes: PAS_chr2-1_0016

294. glycerol kinase (GLYK_no_1_fwd)
   ATP + Glycerol → H+ + ADP + Glycerol 3-phosphate  (cytoplasm)
   Genes: PAS_chr4_0783

295. glycerol 3-phosphate acyltransferase (glycerol 3-phosphate), yeast-specific (GAT1_PP_no_1_fwd)
   Glycerol 3-phosphate + Average acyl-CoA → CoA + 1-Acyl-sn-glycerol 3-phosphate  (cytoplasm)
   Genes: PAS_chr1-3_0081

296. triacylglycerol acylhydrolase (AGL_PP_no_1_fwd)
   H2O + 1-Acyl-sn-glycerol 3-phosphate → H+ + Glycerol 3-phosphate + Average fatty acid  (cytoplasm)
   Genes: PAS_chr2-1_0279

297. glycerol 3-phosphate acyltransferase (glycerol 3-phosphate), yeast-specific (GAT1_PP_no_2_fwd)
   Glycerol 3-phosphate + Average acyl-CoA → CoA + 1-Acyl-sn-glycerol 3-phosphate  (cytoplasm)
   Genes: PAS_chr3_0073

298. triacylglycerol acylhydrolase (AGL_PP_no_2_fwd)
   H2O + 1-Acyl-sn-glycerol 3-phosphate → H+ + Glycerol 3-phosphate + Average fatty acid  (cytoplasm)
   Genes: PAS_chr2-1_0794

299. 1-Acyl-glycerol-3-phosphate acyltransferase, yeast-specific (AGAT_PP_no_1_fwd)
   Average acyl-CoA + 1-Acyl-sn-glycerol 3-phosphate → CoA + Phosphatidate, yeast-specific  (cytoplasm)
   Genes: PAS_chr1-3_0156

300. phosphatidate kinase, yeast-specific (PAK_PP)
   ATP + Phosphatidate, yeast-specific → ADP + diacylglycerol pyrophosphate, yeast-specific  (cytoplasm)

301. lipid phosphate phosphatase, yeast-specific (LPP_PP_no_1_fwd)
   H2O + diacylglycerol pyrophosphate, yeast-specific → H+ + Phosphate + Phosphatidate, yeast-specific  (cytoplasm)
   Genes: PAS_chr1-1_0498

302. Phospholipid composition (mmol/mmol) (PHOSPHOLIPIDS)
   0.5066 Phosphatidylcholine, yeast-specific + 0.0246 Phosphatidate, yeast-specific + 0.0645 phosphatidylserine, yeast-specific + 0.0617 phosphatidyl-1D-myo-inositol, yeast-specific + 0.3287 phosphatidylethanolamine, yeast-specific + 0.0138 Cardiolipin, yeast-specific → PHOSPHOLIPID  (cytoplasm)

303. triacylglycerol acylhydrolase (PAL_PP_no_1_fwd)
   H2O + Phosphatidate, yeast-specific → H+ + 1-Acyl-sn-glycerol 3-phosphate + Average fatty acid  (cytoplasm)
   Genes: PAS_chr2-1_0279

304. 1-Acyl-glycerol-3-phosphate acyltransferase, yeast-specific (AGAT_PP_no_2_fwd)
   Average acyl-CoA + 1-Acyl-sn-glycerol 3-phosphate → CoA + Phosphatidate, yeast-specific  (cytoplasm)
   Genes: PAS_chr3_0271

305. triacylglycerol acylhydrolase (PAL_PP_no_2_fwd)
   H2O + Phosphatidate, yeast-specific → H+ + 1-Acyl-sn-glycerol 3-phosphate + Average fatty acid  (cytoplasm)
   Genes: PAS_chr2-1_0794

306. diacylglycerol pyrophosphate phosphatase, yeast-specific (DAGPYP_PP_no_1_fwd)
   H2O + Phosphatidate, yeast-specific → Phosphate + 1,2-Diacylglycerol, yeast-specific  (cytoplasm)
   Genes: PAS_chr1-1_0498

307. Diacylglycerol acyl-hydrolase (DAGL_PP_no_2_fwd)
   H2O + 1,2-Diacylglycerol, yeast-specific → H+ + Average fatty acid + Monoacylglycerol  (cytoplasm)
   Genes: PAS_chr2-1_0794

308. Monoacylglycerol hydrolase (MAGL_PP_no_2_fwd)
   H2O + Monoacylglycerol → H+ + Glycerol + Average fatty acid  (cytoplasm)
   Genes: PAS_chr2-1_0794

309. phosphatidylcholine-diacylglycerol acyltransferase (PCDAGAT_no_1_fwd)
   Phosphatidylcholine, yeast-specific + 1,2-Diacylglycerol, yeast-specific → 1-Acyl-sn-glycerol-3-phosphocholine, yeast-specific + triglyceride, yeast-specific  (cytoplasm)
   Genes: PAS_chr2-1_0878

310. lysophospholipase (LPASE_no_1_fwd)
   H2O + 1-Acyl-sn-glycerol-3-phosphocholine, yeast-specific → H+ + sn-glycero-3-Phosphocholine + Average fatty acid  (cytoplasm)
   Genes: PAS_chr1-1_0009

311. Glycerophosphodiester phosphodiesterase (Glycerophosphocholine) (GPDDA1_no_1_fwd)
   H2O + sn-glycero-3-Phosphocholine → H+ + Glycerol 3-phosphate + Choline  (cytoplasm)
   Genes: PAS_chr2-2_0314

312. Choline kinase (CHOLK_no_1_fwd)
   ATP + Choline → H+ + ADP + Choline phosphate  (cytoplasm)
   Genes: PAS_chr1-4_0390

313. choline phosphate cytididyltransferase (CHLPCTD_no_1_fwd)
   H+ + CTP + Choline phosphate → Diphosphate + CDP-choline  (cytoplasm)
   Genes: PAS_chr2-2_0401

314. diacylglycerol cholinephosphotransferase, yeast-specific (DAGCPT_PP_no_1_fwd)
   1,2-Diacylglycerol, yeast-specific + CDP-choline → H+ + CMP + Phosphatidylcholine, yeast-specific  (cytoplasm)
   Genes: PAS_chr2-2_0357

315. phospholipase A2 (pla2_2_no_1_fwd)
   H2O + Phosphatidylcholine, yeast-specific → H+ + Average fatty acid + 1-Acyl-sn-glycerol-3-phosphocholine, yeast-specific  (cytoplasm)
   Genes: PAS_chr4_0153

316. lysophospholipase (LPASE_no_2_fwd)
   H2O + 1-Acyl-sn-glycerol-3-phosphocholine, yeast-specific → H+ + sn-glycero-3-Phosphocholine + Average fatty acid  (cytoplasm)
   Genes: PAS_chr4_0153

317. Glycerophosphodiester phosphodiesterase (Glycerophosphocholine) (GPDDA1_no_2_fwd)
   H2O + sn-glycero-3-Phosphocholine → H+ + Glycerol 3-phosphate + Choline  (cytoplasm)
   Genes: PAS_chr3_0305

318. Lyso-phosphatidylcholine acyltransferase acyltransferase, yeast-specific (LPCAT_PP_no_1_fwd)
   Average acyl-CoA + 1-Acyl-sn-glycerol-3-phosphocholine, yeast-specific → CoA + Phosphatidylcholine, yeast-specific  (cytoplasm)
   Genes: PAS_chr3_0271

319. phospholipase A2 (pla2_2_no_2_fwd)
   H2O + Phosphatidylcholine, yeast-specific → H+ + Average fatty acid + 1-Acyl-sn-glycerol-3-phosphocholine, yeast-specific  (cytoplasm)
   Genes: PAS_chr2-1_0466

320. pyruvate carboxylase (PCH_no_1_fwd)
   H2O + Phosphatidylcholine, yeast-specific → H+ + Choline phosphate + 1,2-Diacylglycerol, yeast-specific  (cytoplasm)
   Genes: PAS_chr4_0700

321. S-adenosyl-L-methionine:1,2-diacyl-sn-glycerol 3-amino-3-carboxypropyltransferase (DAHSS_no_1_fwd)
   S-Adenosyl-L-methionine + 1,2-Diacylglycerol, yeast-specific → H+ + 5-Methylthioadenosine + Diacylglycerylhomoserine  (cytoplasm)
   Genes: PAS_chr2-2_0286

322. 5'-methylthioadenosine phosphorylase (MTAP_no_1_fwd)
   Phosphate + 5-Methylthioadenosine → Adenine + 5-Methylthio-5-deoxy-D-ribose 1-phosphate  (cytoplasm)
   Genes: AT250_GQ_6803809

323. 5-methylthioribose-1-phosphate isomerase (MTRI_no_1_fwd)
   5-Methylthio-5-deoxy-D-ribose 1-phosphate → 5-Methylthio-5-deoxy-D-ribulose 1-phosphate  (cytoplasm)
   Genes: PAS_chr1-4_0545

324. 5-Methylthio-5-deoxy-D-ribulose 1-phosphate dehydratase (MDRPD_no_1_fwd)
   5-Methylthio-5-deoxy-D-ribulose 1-phosphate → H2O + 2,3-diketo-5-methylthio-1-phosphopentane  (cytoplasm)
   Genes: PAS_chr4_0280

325. 5-(methylthio)-2,3-dioxopentyl-phosphate phosphohydrolase (isomerizing) (DKMPPDa_no_1_fwd)
   H2O + 2,3-diketo-5-methylthio-1-phosphopentane → H+ + Phosphate + 1,2-Dihydroxy-5-(methylthio)pent-1-en-3-one  (cytoplasm)
   Genes: PAS_chr2-2_0446

326. 1,2-dihydroxy-5-(methylthio)pent-1-en-3-one:oxygen oxidoreductase (DKMPPDb_no_1_fwd)
   Oxygen + 1,2-Dihydroxy-5-(methylthio)pent-1-en-3-one → H+ + Formate + 2-keto-4-methylthiobutyrate  (cytoplasm)
   Genes: PAS_chr2-1_0422

327. 2-keto-4-methylthiobutyrate transamination (UNK3_no_1_fwd)
   L-Glutamate + 2-keto-4-methylthiobutyrate → 2-Oxoglutarate + L-Methionine  (cytoplasm)
   Genes: PAS_chr1-4_0608

328. 4-Trimethylammoniobutanoate,2-oxoglutarate:oxygen oxidoreductase (3-hydroxylating) (BBHOX_no_2_fwd)
   2-Oxoglutarate + Oxygen + 4-Trimethylammoniobutanoate → CO2 + Succinate + Carnitine  (cytoplasm)
   Genes: PAS_chr1-4_0675

329. carnitine O-acetyltransferase (CSNATr_no_2_fwd)
   Acetyl-CoA + Carnitine → CoA + O-Acetylcarnitine  (cytoplasm)
   Genes: PAS_chr3_0761

330. carnitine O-acetyltransferase (CSNATr_no_2_rvs)
   CoA + O-Acetylcarnitine → Acetyl-CoA + Carnitine  (cytoplasm)
   Genes: PAS_chr3_0761

331. homoserine O-trans-acetylase (HSERTA_no_1_fwd)
   Acetyl-CoA + L-Homoserine → CoA + O-Acetyl-L-homoserine  (cytoplasm)
   Genes: PAS_chr4_0865

332. O-acetylhomoserine (thiol)-lyase (AHSERL_no_1_fwd)
   O-Acetyl-L-homoserine + Methanethiol → H+ + L-Methionine + Acetate  (cytoplasm)
   Genes: PAS_chr4_0330

333. methionine adenosyltransferase (METAT_no_1_fwd)
   H2O + ATP + L-Methionine → Diphosphate + Phosphate + S-Adenosyl-L-methionine  (cytoplasm)
   Genes: PAS_chr3_0876

334. Ceramide C9 methylase (C16OH:2) (CER9MET16_no_1_fwd)
   S-Adenosyl-L-methionine + Ceramide-2' (Sphinganine:n-C16:2OH) → H+ + S-Adenosyl-L-homocysteine + Ceramide-2' (Sphinganine:n-C16OH:2:9-CH3)  (cytoplasm)
   Genes: PAS_chr4_0465

335. S-Adenosyl-L-methionine:tRNA guanine N2-methyltransferase (TRNAGUAMETc_no_1_rvs)
   S-Adenosyl-L-homocysteine + tRNA containing N2-methylguanine → S-Adenosyl-L-methionine + tRNA guanine  (cytoplasm)
   Genes: PAS_chr2-1_0090

336. Ceramide C9 methylase (C18OH:2) (CER9MET18_no_1_fwd)
   S-Adenosyl-L-methionine + Ceramide-2' (Sphinganine:n-C18:2OH) → H+ + S-Adenosyl-L-homocysteine + Ceramide-2' (Sphinganine:n-C18OH:2:9-CH3)  (cytoplasm)
   Genes: PAS_chr4_0465

337. adenosylhomocysteinase (AHCi_no_1_fwd)
   H2O + S-Adenosyl-L-homocysteine → Adenosine + L-Homocysteine  (cytoplasm)
   Genes: PAS_chr3_0890

338. adenosine kinase (ADNK1_no_1_fwd)
   ATP + Adenosine → H+ + ADP + AMP  (cytoplasm)
   Genes: PAS_chr2-2_0162

339. purine-nucleoside phosphorylase (Adenosine) (PUNP1_no_1_fwd)
   Phosphate + Adenosine → Adenine + alpha-D-Ribose 1-phosphate  (cytoplasm)
   Genes: PAS_chr1-1_0132

340. adenine phosphoribosyltransferase (ADPT_no_1_fwd)
   Adenine + 5-Phospho-alpha-D-ribose 1-diphosphate → Diphosphate + AMP  (cytoplasm)
   Genes: PAS_chr3_1138

341. purine-nucleoside phosphorylase (Adenosine) (PUNP1_no_1_rvs)
   Adenine + alpha-D-Ribose 1-phosphate → Phosphate + Adenosine  (cytoplasm)
   Genes: PAS_chr1-1_0132

342. purine-nucleoside phosphorylase (Deoxyadenosine) (PUNP2_no_1_rvs)
   Adenine + 2-Deoxy-D-ribose 1-phosphate → Phosphate + Deoxyadenosine  (cytoplasm)
   Genes: PAS_chr1-1_0132

343. purine-nucleoside phosphorylase (Deoxyadenosine) (PUNP2_no_1_fwd)
   Phosphate + Deoxyadenosine → Adenine + 2-Deoxy-D-ribose 1-phosphate  (cytoplasm)
   Genes: PAS_chr1-1_0132

344. thymidine phosphorylase (TMDPP_no_1_rvs)
   2-Deoxy-D-ribose 1-phosphate + Thymine → Phosphate + Thymidine  (cytoplasm)
   Genes: PAS_chr1-1_0132

345. thymidine phosphorylase (TMDPP_no_1_fwd)
   Phosphate + Thymidine → 2-Deoxy-D-ribose 1-phosphate + Thymine  (cytoplasm)
   Genes: PAS_chr1-1_0132

346. deoxyuridine phosphorylase (DURIPP_no_1_rvs)
   Uracil + 2-Deoxy-D-ribose 1-phosphate → Phosphate + Deoxyuridine  (cytoplasm)
   Genes: PAS_chr1-1_0132

347. deoxyuridine phosphorylase (DURIPP_no_1_fwd)
   Phosphate + Deoxyuridine → Uracil + 2-Deoxy-D-ribose 1-phosphate  (cytoplasm)
   Genes: PAS_chr1-1_0132

348. purine-nucleoside phosphorylase (Deoxyguanosine) (PUNP4_no_1_rvs)
   Guanine + 2-Deoxy-D-ribose 1-phosphate → Phosphate + Deoxyguanosine  (cytoplasm)
   Genes: PAS_chr1-1_0132

349. purine-nucleoside phosphorylase (Deoxyguanosine) (PUNP4_no_1_fwd)
   Phosphate + Deoxyguanosine → Guanine + 2-Deoxy-D-ribose 1-phosphate  (cytoplasm)
   Genes: PAS_chr1-1_0132

350. purine-nucleoside phosphorylase (Deoxyinosine) (PUNP6_no_1_rvs)
   Hypoxanthine + 2-Deoxy-D-ribose 1-phosphate → Phosphate + Deoxyinosine  (cytoplasm)
   Genes: PAS_chr1-1_0132

351. purine-nucleoside phosphorylase (Deoxyinosine) (PUNP6_no_1_fwd)
   Phosphate + Deoxyinosine → Hypoxanthine + 2-Deoxy-D-ribose 1-phosphate  (cytoplasm)
   Genes: PAS_chr1-1_0132

352. hypoxanthine dehydrogenase (HXAND_no_1_fwd)
   H2O + NAD+ + Hypoxanthine → H+ + NADH + Xanthine  (cytoplasm)
   Genes: PAS_chr2-2_0112

353. purine-nucleoside phosphorylase (Xanthosine) (PUNP7_no_1_rvs)
   alpha-D-Ribose 1-phosphate + Xanthine → Phosphate + Xanthosine  (cytoplasm)
   Genes: PAS_chr1-1_0132

354. purine-nucleoside phosphorylase (Xanthosine) (PUNP7_no_1_fwd)
   Phosphate + Xanthosine → alpha-D-Ribose 1-phosphate + Xanthine  (cytoplasm)
   Genes: PAS_chr1-1_0132

355. nucleotide phosphatase (NP1_no_1_rvs)
   H+ + alpha-D-Ribose 1-phosphate + Nicotinate → Phosphate + Nicotinate D-ribonucleoside  (cytoplasm)
   Genes: PAS_chr1-1_0132

356. NICRNS (NICRNS_no_1_fwd)
   ATP + Nicotinate D-ribonucleoside → H+ + ADP + Nicotinate D-ribonucleotide  (cytoplasm)
   Genes: PAS_chr4_0912

357. nicotinate-nucleotide adenylyltransferase (NNAT_no_1_fwd)
   H+ + ATP + Nicotinate D-ribonucleotide → Diphosphate + Deamino-NAD+  (cytoplasm)
   Genes: PAS_chr1-4_0181

358. NAD synthase (nh3) (NADS1_no_1_fwd)
   Ammonium + ATP + Deamino-NAD+ → Diphosphate + H+ + NAD+ + AMP  (cytoplasm)
   Genes: PAS_chr4_0233

359. nucleotide phosphatase (NP1_no_1_fwd)
   Phosphate + Nicotinate D-ribonucleoside → H+ + alpha-D-Ribose 1-phosphate + Nicotinate  (cytoplasm)
   Genes: PAS_chr1-1_0132

360. NAPRTase (NAPRT_no_1_fwd)
   H+ + 5-Phospho-alpha-D-ribose 1-diphosphate + Nicotinate → Diphosphate + Nicotinate D-ribonucleotide  (cytoplasm)
   Genes: PAS_chr2-1_0221

361. nicotinamidase, reversible (NNAMr_no_1_rvs)
   Ammonium + Nicotinate → H2O + Nicotinamide  (cytoplasm)
   Genes: PAS_chr3_0361

362. Nicotinamide N-methyltransferase (NNMT_no_1_fwd)
   Nicotinamide + S-Adenosyl-L-methionine → S-Adenosyl-L-homocysteine + 1-Methylnicotinamide  (cytoplasm)
   Genes: PAS_chr3_1002

363. nicotinamidase, reversible (NNAMr_no_1_fwd)
   H2O + Nicotinamide → Ammonium + Nicotinate  (cytoplasm)
   Genes: PAS_chr3_0361

364. phosphopentomutase (PPM_no_1_fwd)
   alpha-D-Ribose 1-phosphate → alpha-D-Ribose 5-phosphate  (cytoplasm)
   Genes: PAS_chr1-4_0264

365. yUMP synthetase (YUMPS_no_1_fwd)
   alpha-D-Ribose 5-phosphate + Uracil → H2O + Pseudouridine 5'-phosphate  (cytoplasm)
   Genes: PAS_chr1-4_0212

366. yUMP synthetase (YUMPS_no_1_rvs)
   H2O + Pseudouridine 5'-phosphate → alpha-D-Ribose 5-phosphate + Uracil  (cytoplasm)
   Genes: PAS_chr1-4_0212

367. yUMP synthetase (YUMPS_no_2_fwd)
   alpha-D-Ribose 5-phosphate + Uracil → H2O + Pseudouridine 5'-phosphate  (cytoplasm)
   Genes: PAS_chr1-3_0271

368. yUMP synthetase (YUMPS_no_2_rvs)
   H2O + Pseudouridine 5'-phosphate → alpha-D-Ribose 5-phosphate + Uracil  (cytoplasm)
   Genes: PAS_chr1-3_0271

369. yUMP synthetase (YUMPS_no_3_fwd)
   alpha-D-Ribose 5-phosphate + Uracil → H2O + Pseudouridine 5'-phosphate  (cytoplasm)
   Genes: PAS_chr2-1_0067

370. yUMP synthetase (YUMPS_no_3_rvs)
   H2O + Pseudouridine 5'-phosphate → alpha-D-Ribose 5-phosphate + Uracil  (cytoplasm)
   Genes: PAS_chr2-1_0067

371. thiazole phosphate synthesis (ribose 5-phosphate), yeast-specifc (THZPSN2_PP_no_1_fwd)
   H+ + alpha-D-Ribose 5-phosphate + Glycine + L-Cysteine + O-Acetyl-L-homoserine → 3 H2O + CO2 + Ammonium + Pyruvate + Acetate + 4-Aminobutanoate + 4-Methyl-5-(2-phosphoethyl)-thiazole  (cytoplasm)
   Genes: PAS_chr3_0648

372. pyruvate decarboxylase (acetoin-forming) (PYRDC2_no_1_fwd)
   H+ + Pyruvate + Acetaldehyde → CO2 + (R)-Acetoin  (cytoplasm)
   Genes: PAS_chr3_0188

373. (R,R)-butanediol dehydrogenase (BTDD_RR_no_1_rvs)
   H+ + NADH + (R)-Acetoin → NAD+ + BDOH  (cytoplasm)
   Genes: PAS_chr1-1_0490

374. (R,R)-butanediol dehydrogenase (BTDD_RR_no_1_fwd)
   NAD+ + BDOH → H+ + NADH + (R)-Acetoin  (cytoplasm)
   Genes: PAS_chr1-1_0490

375. Valine-pyruvate aminotransferase (VPAMT_no_1_fwd)
   Pyruvate + L-Valine → L-Alanine + 3-Methyl-2-oxobutanoate  (cytoplasm)
   Genes: PAS_chr1-4_0579

376. 3-Methyl-2-oxobutanoate decarboxylase (3MOBDC_no_1_fwd)
   H+ + 3-Methyl-2-oxobutanoate → CO2 + 2-methylpropanal  (cytoplasm)
   Genes: PAS_chr3_0188

377. aldehyde dehydrogenase (isobutyl alcohol, NAD) (ALCD23xi_no_1_fwd)
   H+ + NADH + 2-methylpropanal → NAD+ + Isobutyl alcohol  (cytoplasm)
   Genes: PAS_chr2-1_0472

378. aldehyde dehydrogenase (isobutyl alcohol, NAD) (ALCD23xi_no_2_fwd)
   H+ + NADH + 2-methylpropanal → NAD+ + Isobutyl alcohol  (cytoplasm)
   Genes: PAS_chr3_1028

379. aldehyde dehydrogenase (isobutyl alcohol, NADP) (ALCD23yi_no_1_fwd)
   H+ + NADPH + 2-methylpropanal → NADP + Isobutyl alcohol  (cytoplasm)
   Genes: PAS_chr4_0576

380. Valine-pyruvate aminotransferase (VPAMT_no_1_rvs)
   L-Alanine + 3-Methyl-2-oxobutanoate → Pyruvate + L-Valine  (cytoplasm)
   Genes: PAS_chr1-4_0579

381. pyruvate carboxylase (PC_no_1_fwd)
   ATP + Pyruvate + Bicarbonate → H+ + Phosphate + ADP + Oxaloacetate  (cytoplasm)
   Genes: PAS_chr2-2_0024

382. phosphoenolpyruvate carboxykinase (PPCK_no_1_fwd)
   ATP + Oxaloacetate → CO2 + ADP + Phosphoenolpyruvate  (cytoplasm)
   Genes: PAS_FragB_0061

383. 3-deoxy-D-arabino-heptulosonate 7-phosphate synthetase (DDPA_no_1_fwd)
   H2O + Phosphoenolpyruvate + D-Erythrose 4-phosphate → Phosphate + 2-Dehydro-3-deoxy-D-arabino-heptonate 7-phosphate  (cytoplasm)
   Genes: PAS_chr1-4_0218

384. 3-dehydroquinate synthase (DHQS_no_1_fwd)
   2-Dehydro-3-deoxy-D-arabino-heptonate 7-phosphate → Phosphate + 3-Dehydroquinate  (cytoplasm)
   Genes: PAS_chr3_0506

385. 3-dehydroquinate dehydratase, irreversible (DHQTi_no_1_fwd)
   3-Dehydroquinate → H2O + 3-Dehydroshikimate  (cytoplasm)
   Genes: PAS_chr3_0506

386. shikimate dehydrogenase (SHK3D_no_1_fwd)
   H+ + NADPH + 3-Dehydroshikimate → NADP + Shikimate  (cytoplasm)
   Genes: PAS_chr3_0506

387. shikimate kinase (SHKK_no_1_fwd)
   ATP + Shikimate → H+ + ADP + Shikimate 5-phosphate  (cytoplasm)
   Genes: PAS_chr3_0506

388. 3-phosphoshikimate 1-carboxyvinyltransferase, irreversible (PSCVTi_no_1_fwd)
   Phosphoenolpyruvate + Shikimate 5-phosphate → Phosphate + 5-O-(1-Carboxyvinyl)-3-phosphoshikimate  (cytoplasm)
   Genes: PAS_chr3_0506

389. chorismate synthase (CHORS_no_1_fwd)
   5-O-(1-Carboxyvinyl)-3-phosphoshikimate → Phosphate + chorismate  (cytoplasm)
   Genes: PAS_chr2-1_0637

390. 4-amino-4-deoxychorismate synthase (ADCS_no_1_fwd)
   L-Glutamine + chorismate → L-Glutamate + 4-amino-4-deoxychorismate  (cytoplasm)
   Genes: PAS_chr2-2_0075

391. 4-aminobenzoate synthase (ADCL_no_1_fwd)
   4-amino-4-deoxychorismate → H+ + Pyruvate + 4-Aminobenzoate  (cytoplasm)
   Genes: PAS_chr4_0940

392. dihydropteroate synthase (DHPS_no_1_fwd)
   2-Amino-4-hydroxy-6-hydroxymethyl-7,8-dihydropteridine + 4-Aminobenzoate → H2O + Dihydropteroate  (cytoplasm)
   Genes: PAS_chr2-2_0302

393. dihydropteroate synthase (FOLD3_no_1_fwd)
   4-Aminobenzoate + 2-Amino-4-hydroxy-6-hydroxymethyl-7,8-dihydropteridine diphosphate → Diphosphate + Dihydropteroate  (cytoplasm)
   Genes: PAS_chr2-2_0302

394. pyruvate decarboxylase (PYRDC_no_1_fwd)
   H+ + Pyruvate → CO2 + Acetaldehyde  (cytoplasm)
   Genes: PAS_chr3_0188

395. aldehyde dehydrogenase (acetaldehyde, NADP) (ALDD2y_no_1_fwd)
   H2O + NADP + Acetaldehyde → 2 H+ + NADPH + Acetate  (cytoplasm)
   Genes: PAS_chr2-1_0506

396. aldehyde dehydrogenase (acetaldehyde, NADP) (ALDD2y_no_2_fwd)
   H2O + NADP + Acetaldehyde → 2 H+ + NADPH + Acetate  (cytoplasm)
   Genes: PAS_chr3_0987

397. aldehyde dehydrogenase (acetaldehyde, NADP) (ALDD2y_no_3_fwd)
   H2O + NADP + Acetaldehyde → 2 H+ + NADPH + Acetate  (cytoplasm)
   Genes: PAS_chr4_0043

398. aldehyde dehydrogenase (acetaldehyde, NADP) (ALDD2y_no_4_fwd)
   H2O + NADP + Acetaldehyde → 2 H+ + NADPH + Acetate  (cytoplasm)
   Genes: PAS_chr4_0470

399. Acetaldehyde condensation (ACALDCD_no_1_fwd)
   2 Acetaldehyde → (R)-Acetoin  (cytoplasm)
   Genes: PAS_chr3_0188

400. aldehyde dehydrogenase (acetaldehyde, NAD) (ALDD2x_no_1_fwd)
   H2O + NAD+ + Acetaldehyde → 2 H+ + NADH + Acetate  (cytoplasm)
   Genes: PAS_chr2-1_0453

401. alcohol dehydrogenase (ethanol) (ALCD2x_no_1_rvs)
   H+ + NADH + Acetaldehyde → NAD+ + Ethanol  (cytoplasm)
   Genes: PAS_chr3_0006

402. alcohol dehydrogenase (ethanol) (ALCD2x_no_1_fwd)
   NAD+ + Ethanol → H+ + NADH + Acetaldehyde  (cytoplasm)
   Genes: PAS_chr3_0006

403. alcohol dehydrogenase (ethanol) (ALCD2x_no_2_rvs)
   H+ + NADH + Acetaldehyde → NAD+ + Ethanol  (cytoplasm)
   Genes: PAS_chr1-1_0357

404. alcohol dehydrogenase (ethanol) (ALCD2x_no_2_fwd)
   NAD+ + Ethanol → H+ + NADH + Acetaldehyde  (cytoplasm)
   Genes: PAS_chr1-1_0357

405. alcohol dehydrogenase (ethanol) (ALCD2x_no_3_rvs)
   H+ + NADH + Acetaldehyde → NAD+ + Ethanol  (cytoplasm)
   Genes: PAS_chr4_0576

406. alcohol dehydrogenase (ethanol) (ALCD2x_no_3_fwd)
   NAD+ + Ethanol → H+ + NADH + Acetaldehyde  (cytoplasm)
   Genes: PAS_chr4_0576

407. pyruvate decarboxylase (PYRDC_no_2_fwd)
   H+ + Pyruvate → CO2 + Acetaldehyde  (cytoplasm)
   Genes: PAS_chr1-1_0394

408. isoleucine transaminase (ILETA_no_1_rvs)
   L-Glutamate + (S)-3-Methyl-2-oxopentanoate → 2-Oxoglutarate + L-Isoleucine  (cytoplasm)
   Genes: PAS_chr4_0248

409. glutamate synthase (NADPH) (GLUSy_no_1_fwd)
   H+ + 2-Oxoglutarate + L-Glutamine + NADPH → 2 L-Glutamate + NADP  (cytoplasm)
   Genes: PAS_chr3_1024

410. leucine transaminase (LEUTA_no_1_rvs)
   L-Glutamate + 4-Methyl-2-oxopentanoate → 2-Oxoglutarate + L-Leucine  (cytoplasm)
   Genes: PAS_chr4_0248

411. L-Kynurenine:2-oxoglutarate aminotransferase (KYNAKGAT_no_1_fwd)
   2-Oxoglutarate + L-Kynurenine → L-Glutamate + 4-(2-Aminophenyl)-2,4-dioxobutanoate  (cytoplasm)
   Genes: PAS_chr3_1132

412. phenylalanine transaminase (PHETA1_no_1_rvs)
   L-Glutamate + Phenylpyruvate → 2-Oxoglutarate + L-Phenylalanine  (cytoplasm)
   Genes: PAS_chr1-4_0608

413. flavanone,2-oxoglutarate:oxygen oxidoreductase (3-hydroxylating) (NARGNHOX_no_1_fwd)
   2-Oxoglutarate + Oxygen + 4',5,7-trihydroxyflavan-4-one → CO2 + Succinate + Dihydrokaempferol  (cytoplasm)
   Genes: PAS_chr3_0366

414. cis-3,4-leucopelargonidin:NADP+ 4-oxidoreductase (ARDENDR_no_1_fwd)
   H+ + NADPH + Dihydrokaempferol → NADP + cis-3,4-Leucopelargonidin  (cytoplasm)
   Genes: PAS_chr3_0014

415. cis-3,4-leucopelargonidin:NADP+ 4-oxidoreductase (ARDENDR_no_2_fwd)
   H+ + NADPH + Dihydrokaempferol → NADP + cis-3,4-Leucopelargonidin  (cytoplasm)
   Genes: PAS_chr3_0446

416. cis-3,4-leucopelargonidin:NADP+ 4-oxidoreductase (ARDENDR_no_3_fwd)
   H+ + NADPH + Dihydrokaempferol → NADP + cis-3,4-Leucopelargonidin  (cytoplasm)
   Genes: PAS_chr3_0447

417. cis-3,4-leucopelargonidin:NADP+ 4-oxidoreductase (ARDENDR_no_4_fwd)
   H+ + NADPH + Dihydrokaempferol → NADP + cis-3,4-Leucopelargonidin  (cytoplasm)
   Genes: PAS_chr3_0448